No description (dengxiao01/model_contorl): Pyruvate metabolism
Organism: Pseudomonas putida KT2440
3 reactions and 5 genes.
The model file names no subsystems; reactions are grouped by the subsystem or pathway that their identifiers have in BiGG, VMH, KEGG or MetaCyc, so a group may be only a fragment of its pathway.

1. mnxr102097, EC 1.1.1.38, 1.1.1.40, 4.1.1.112, 4.1.1.3, 4.1.1.32, 4.1.2.52, 4.1.3.16, 4.1.3.17, 4.1.3.39, 4.4.1.1
   CO2 + pyruvate <-> H(+) + oxaloacetate  (generic compartment 1)
   Genes: PP_1389 or PP_2084

2. mnxr188714, EC 2.3.1.19, 2.3.1.8
   acetyl-CoA + phosphate <-> acetyl phosphate + CoA  (generic compartment 1)
   Genes: pta;PP_0774

3. mnxr190571, EC 6.2.1.1, 6.2.1.17
   acetyl-CoA + diphosphate + AMP <-> acetate + ATP + CoA  (generic compartment 1)
   Genes: acsA1;PP_4487 or acsA2;acsB;PP_4702

Genes: PP_1389, PP_2084, pta;PP_0774, acsA1;PP_4487, acsA2;acsB;PP_4702